# Microbial metabolism in diverse environments - Pelagovum pacificum (part 2 of 2)
KEGG pathway ppaf01120
Organism: Pelagovum pacificum (Prokaryotes > Bacteria > Alphaproteobacteria > Pelagovum)
Derived from the reference map by orthology, which does not show that the pathway is active here.

[Further reactions]
Glycolate <=> Glyoxylate. Glycolate + Acceptor <=> Glyoxylate + Reduced acceptor (R00476, EC 1.1.99.14). Catalysed by glycolate dehydrogenase FAD-linked subunit: I8N54_02470; glycolate dehydrogenase FAD-binding subunit: I8N54_02475; glycolate dehydrogenase iron-sulfur subunit: glcF.
(S)-Malate <=> Glyoxylate. (S)-Malate + CoA <=> Acetyl-CoA + H2O + Glyoxylate (R00472, EC 2.3.3.9). Catalysed by malate synthase: I8N54_05260.
Pyruvate <=> Phosphoenolpyruvate. ATP + Pyruvate <=> ADP + Phosphoenolpyruvate (R00200, EC 2.7.1.40). Catalysed by pyruvate kinase: pyk (I8N54_17345).
Pyruvate <=> Acetyl-CoA. Pyruvate + CoA + NAD+ <=> Acetyl-CoA + CO2 + NADH + H+ (R00209, EC 1.2.1.104). Catalysed by pyruvate dehydrogenase E1 component subunit alpha: pdhA (I8N54_10315); pyruvate dehydrogenase E1 component subunit beta: I8N54_10320; pyruvate dehydrogenase E1 component: I8N54_17590; dihydrolipoyl dehydrogenase: lpdA (I8N54_11185), lpdA (I8N54_16965); pyruvate dehydrogenase E2 component (dihydrolipoyllysine-residue acetyltransferase): I8N54_10330.
Pyruvate + Succinate semialdehyde <=> 2,4-Dihydroxyhept-2-enedioate. Succinate semialdehyde + Pyruvate <=> 2,4-Dihydroxyhept-2-enedioate (R01647, EC 4.1.2.52). Catalysed by 4-hydroxy-2-oxoheptanedioate aldolase: I8N54_00065.
Succinate semialdehyde <=> Succinate. Succinate semialdehyde + NAD+ + H2O <=> Succinate + NADH + H+ (R00713, EC 1.2.1.16). Catalysed by succinate-semialdehyde dehydrogenase / glutarate-semialdehyde dehydrogenase: I8N54_15600.
Succinate semialdehyde <=> Succinate. Succinate semialdehyde + NADP+ + H2O <=> Succinate + NADPH + H+ (R00714, EC 1.2.1.16, 1.2.1.79). Catalysed by succinate-semialdehyde dehydrogenase / glutarate-semialdehyde dehydrogenase: I8N54_15600.
(S)-3-Hydroxybutanoyl-CoA <=> Acetoacetyl-CoA. (S)-3-Hydroxybutanoyl-CoA + NADP+ <=> Acetoacetyl-CoA + NADPH + H+ (R01976, EC 1.1.1.157). Catalysed by 3-hydroxybutyryl-CoA dehydrogenase: I8N54_16115.
L-Glutamate <=> L-Glutamine. 2 L-Glutamate + NADP+ <=> L-Glutamine + 2-Oxoglutarate + NADPH + H+ (R00114, EC 1.4.1.13). Catalysed by glutamate synthase (NADPH) large chain: gltB; glutamate synthase (NADPH) small chain: I8N54_19275.
L-Glutamate <=> 2-Oxoglutarate. L-Glutamate + NAD+ + H2O <=> 2-Oxoglutarate + Ammonia + NADH + H+ (R00243, EC 1.4.1.3). Catalysed by glutamate dehydrogenase (NAD(P)+): I8N54_03640.
2-Oxoglutarate <=> Succinyl-CoA. 2-Oxoglutarate + CoA + NAD+ <=> Succinyl-CoA + CO2 + NADH + H+ (R08549, EC 1.2.1.105). Catalysed by 2-oxoglutarate dehydrogenase E1 component: I8N54_16945; dihydrolipoyl dehydrogenase: lpdA; 2-oxoglutarate dehydrogenase E2 component (dihydrolipoamide succinyltransferase): odhB (I8N54_16950).
4-Aminobutanoate <=> Succinate semialdehyde. 4-Aminobutanoate + Pyruvate <=> Succinate semialdehyde + L-Alanine (R10178, EC 2.6.1.96). Catalysed by 4-aminobutyrate---pyruvate transaminase: I8N54_05730.
L-Glutamate <=> L-Glutamyl-tRNA(Glu). tRNA(Glu) + L-Glutamate + ATP <=> L-Glutamyl-tRNA(Glu) + Diphosphate + AMP (R05578, EC 6.1.1.17). Catalysed by glutamyl-tRNA synthetase: I8N54_03950, I8N54_08570.
(S)-4-Amino-5-oxopentanoate <=> 5-Aminolevulinate. 5-Aminolevulinate <=> (S)-4-Amino-5-oxopentanoate (R02272, EC 5.4.3.8). Catalysed by glutamate-1-semialdehyde 2,1-aminomutase: I8N54_00550.
5-Aminolevulinate <=> Porphobilinogen. 2 5-Aminolevulinate <=> Porphobilinogen + 2 H2O (R00036, EC 4.2.1.24). Catalysed by porphobilinogen synthase: hemB (I8N54_09830).
Porphobilinogen <=> Hydroxymethylbilane. 4 Porphobilinogen + H2O <=> Hydroxymethylbilane + 4 Ammonia (R00084, EC 2.5.1.61). Catalysed by hydroxymethylbilane synthase: hemC (I8N54_17100).
Hydroxymethylbilane <=> Uroporphyrinogen III. Hydroxymethylbilane <=> Uroporphyrinogen III + H2O (R03165, EC 4.2.1.75). Catalysed by uroporphyrinogen-III synthase: I8N54_18525.
Uroporphyrinogen III <=> Precorrin 2. 2 S-Adenosyl-L-methionine + Uroporphyrinogen III <=> 2 S-Adenosyl-L-homocysteine + Precorrin 2 (R03194, EC 2.1.1.107). Catalysed by uroporphyrin-III C-methyltransferase / precorrin-2 dehydrogenase / sirohydrochlorin ferrochelatase: cobA (I8N54_10200); uroporphyrin-III C-methyltransferase: cobA (I8N54_08405).
Precorrin 2 <=> Sirohydrochlorin. Precorrin 2 + NAD+ <=> Sirohydrochlorin + NADH + H+ (R03947, EC 1.3.1.76). Catalysed by uroporphyrin-III C-methyltransferase / precorrin-2 dehydrogenase / sirohydrochlorin ferrochelatase: cobA.
Isocitrate <=> Glyoxylate. Isocitrate <=> Succinate + Glyoxylate (R00479, EC 4.1.3.1). Catalysed by isocitrate/methylisocitrate lyase: I8N54_11460.
3-Phospho-D-glycerate <=> 3-Phosphonooxypyruvate. 3-Phospho-D-glycerate + NAD+ <=> 3-Phosphonooxypyruvate + NADH + H+ (R01513, EC 1.1.1.95). Catalysed by D-3-phosphoglycerate dehydrogenase / 2-oxoglutarate reductase: I8N54_19640.
D-Ribose 5-phosphate <=> 5-Phospho-alpha-D-ribose 1-diphosphate. ATP + D-Ribose 5-phosphate <=> AMP + 5-Phospho-alpha-D-ribose 1-diphosphate (R01049, EC 2.7.6.1). Catalysed by ribose-phosphate pyrophosphokinase: I8N54_16195.
D-Lysine <=> 6-Amino-2-oxohexanoate. D-Lysine + 2-Oxo acid <=> 6-Amino-2-oxohexanoate + D-Amino acid (R02851, EC 2.6.1.21). Catalysed by D-alanine transaminase: I8N54_17375.
L-Serine <=> O-Acetyl-L-serine. L-Serine + Acetyl-CoA <=> O-Acetyl-L-serine + CoA (R00586, EC 2.3.1.30). Catalysed by serine O-acetyltransferase: cysE (I8N54_10340).
Hydrogen sulfide + O-Acetyl-L-serine <=> Acetate + L-Cysteine. O-Acetyl-L-serine + Hydrogen sulfide <=> L-Cysteine + Acetate (R00897, EC 2.5.1.47). Catalysed by cysteine synthase: cysK (I8N54_10335), I8N54_11910.
L-Serine <=> 5,10-Methylenetetrahydromethanopterin. L-Serine + 5,6,7,8-Tetrahydromethanopterin <=> 5,10-Methylenetetrahydromethanopterin + Glycine + H2O (R09099, EC 2.1.2.1). Catalysed by glycine hydroxymethyltransferase: I8N54_01615.
2-Phospho-D-glycerate <=> 3-Phospho-D-glycerate (R01518, EC 5.4.2.12). Catalysed by 2,3-bisphosphoglycerate-independent phosphoglycerate mutase: I8N54_17940.
alpha-D-Glucose 6-phosphate <=> beta-D-Fructose 6-phosphate (R02740, EC 5.3.1.9). Catalysed by glucose-6-phosphate isomerase: pgi.
3-Fumarylpyruvate <=> Fumarate + Pyruvate. 3-Fumarylpyruvate + H2O <=> Fumarate + Pyruvate (R01085, EC 3.7.1.20). Catalysed by fumarylpyruvate hydrolase: I8N54_07350.
3,4-Dihydroxybenzoate <=> 3-Carboxy-cis,cis-muconate. 3,4-Dihydroxybenzoate + Oxygen <=> 3-Carboxy-cis,cis-muconate (R01631, EC 1.13.11.3). Catalysed by protocatechuate 3,4-dioxygenase, alpha subunit: pcaG (I8N54_03250); protocatechuate 3,4-dioxygenase, beta subunit: pcaH (I8N54_03245).
Formate <=> CO2. Formate + NAD+ <=> H+ + CO2 + NADH (R00519, EC 1.17.1.9). Catalysed by formate dehydrogenase major subunit: fdhF (I8N54_00790); formate dehydrogenase beta subunit: I8N54_03770.
4-Hydroxybenzoate <=> 3,4-Dihydroxybenzoate. 4-Hydroxybenzoate + Oxygen + NADPH + H+ <=> 3,4-Dihydroxybenzoate + NADP+ + H2O (R01298, EC 1.14.13.2). Catalysed by p-hydroxybenzoate 3-monooxygenase: pobA (I8N54_12815).
2,3-Dihydroxytoluene <=> 2-Hydroxy-6-keto-2,4-heptadienoate. 2,3-Dihydroxytoluene + Oxygen <=> 2-Hydroxy-6-keto-2,4-heptadienoate (R04089, EC 1.13.11.2). Catalysed by catechol 2,3-dioxygenase: I8N54_16340.
S-(Hydroxymethyl)glutathione <=> S-Formylglutathione. S-(Hydroxymethyl)glutathione + NAD+ <=> S-Formylglutathione + NADH + H+ (R06983, EC 1.1.1.284). Catalysed by S-(hydroxymethyl)glutathione dehydrogenase / alcohol dehydrogenase: I8N54_19670.
S-Formylglutathione <=> Formate. S-Formylglutathione + H2O <=> Formate + Glutathione (R00527, EC 3.1.2.12). Catalysed by S-formylglutathione hydrolase: fghA (I8N54_18160).
N-Methyl-L-glutamate <=> Formaldehyde. N-Methyl-L-glutamate + Acceptor + H2O <=> L-Glutamate + Formaldehyde + Reduced acceptor (R00609, EC 1.5.99.5). Catalysed by methylglutamate dehydrogenase subunit A: I8N54_04180; methylglutamate dehydrogenase subunit B: I8N54_04195; methylglutamate dehydrogenase subunit C: I8N54_04200; methylglutamate dehydrogenase subunit D: I8N54_04205.
D-Gluconic acid <=> 6-Phospho-D-gluconate. ATP + D-Gluconic acid <=> ADP + 6-Phospho-D-gluconate (R01737, EC 2.7.1.12). Catalysed by gluconokinase: I8N54_18070.
D-Gluconic acid <=> 2-Keto-D-gluconic acid. D-Gluconic acid + FAD <=> 2-Keto-D-gluconic acid + FADH2 (R01741, EC 1.1.99.3). Catalysed by gluconate 2-dehydrogenase alpha chain: I8N54_14345.
2-Dehydro-3-deoxy-D-gluconate <=> (4S)-4,6-Dihydroxy-2,5-dioxohexanoate. 2-Dehydro-3-deoxy-D-gluconate + NAD+ <=> (4S)-4,6-Dihydroxy-2,5-dioxohexanoate + NADH + H+ (R01542, EC 1.1.1.127). Catalysed by 2-dehydro-3-deoxy-D-gluconate 5-dehydrogenase: kduD (I8N54_02115).
L-Aspartate 4-semialdehyde <=> (2S,4S)-4-Hydroxy-2,3,4,5-tetrahydrodipicolinate. L-Aspartate 4-semialdehyde + Pyruvate <=> (2S,4S)-4-Hydroxy-2,3,4,5-tetrahydrodipicolinate + H2O (R10147, EC 4.3.3.7). Catalysed by 4-hydroxy-tetrahydrodipicolinate synthase: I8N54_00865, I8N54_14205, I8N54_14420, I8N54_17035.
5-Hydroxyectoine <=> (2S,3S)-2-Acetamido-3-hydroxy-4-aminobutyrate. 5-Hydroxyectoine + H2O <=> (2S,3S)-2-Acetamido-3-hydroxy-4-aminobutyrate (R13638, EC 3.5.4.44). Catalysed by ectoine hydrolase: I8N54_09435.
3-Hydroxypimeloyl-CoA <=> 3-Oxopimeloyl-CoA. 3-Hydroxypimeloyl-CoA + NAD+ <=> 3-Oxopimeloyl-CoA + NADH + H+ (R05305, EC 1.1.1.35). Catalysed by 3-hydroxyacyl-CoA dehydrogenase / enoyl-CoA hydratase / 3-hydroxybutyryl-CoA epimerase: I8N54_01775, I8N54_06900; 3-hydroxyacyl-CoA dehydrogenase: I8N54_05665.
Xanthine <=> Urate. Xanthine + NAD+ + H2O <=> Urate + NADH + H+ (R02103, EC 1.17.1.4). Catalysed by xanthine dehydrogenase YagR molybdenum-binding subunit: I8N54_07165, I8N54_18310; xanthine dehydrogenase YagS FAD-binding subunit: I8N54_07160, I8N54_18315; xanthine dehydrogenase small subunit: xdhA (I8N54_15115); xanthine dehydrogenase large subunit: xdhB (I8N54_15120); xanthine dehydrogenase YagT iron-sulfur-binding subunit: I8N54_07155, I8N54_18320.
5-Hydroxyisourate <=> 5-Hydroxy-2-oxo-4-ureido-2,5-dihydro-1H-imidazole-5-carboxylate. 5-Hydroxyisourate + H2O <=> 5-Hydroxy-2-oxo-4-ureido-2,5-dihydro-1H-imidazole-5-carboxylate (R06601, EC 3.5.2.17). Catalysed by 5-hydroxyisourate hydrolase: uraH (I8N54_15310).
(S)-Allantoin <=> Allantoate. (S)-Allantoin + H2O <=> Allantoate (R02425, EC 3.5.2.5). Catalysed by allantoinase: allB (I8N54_09070), I8N54_14425; allantoinase: puuE (I8N54_15320).
Allantoate <=> (S)-Ureidoglycolate + Urea. Allantoate + H2O <=> (S)-Ureidoglycolate + Urea (R02422, EC 3.5.3.4). Catalysed by allantoicase: alc (I8N54_15325).
Urea <=> HCO3- + Ammonia. Urea + 2 H2O <=> HCO3- + 2 Ammonia (R13420, EC 3.5.1.5). Catalysed by urease subunit alpha: ureC (I8N54_15790); urease subunit gamma: I8N54_15760.
Ammonia <=> L-Glutamine. ATP + L-Glutamate + Ammonia <=> ADP + Orthophosphate + L-Glutamine (R00253, EC 6.3.1.2). Catalysed by glutamine synthetase: I8N54_05720, I8N54_05755, glnA (I8N54_06860).
Acrylic acid <=> Acrylamide. Acrylic acid + Ammonia <=> Acrylamide + H2O (R05551, EC 3.5.1.4). Catalysed by amidase: I8N54_02165.
3'-Phosphoadenylyl sulfate <=> Adenylyl sulfate. 3'-Phosphoadenylyl sulfate + H2O <=> Adenylyl sulfate + Orthophosphate (R00508, EC 3.1.3.7). Catalysed by 3'(2'), 5'-bisphosphate nucleotidase: cysQ (I8N54_19110).
O-Succinyl-L-homoserine + Hydrogen sulfide <=> L-Homocysteine + Succinate (R01288, EC 2.5.1.-). Catalysed by O-succinylhomoserine sulfhydrylase: metZ (I8N54_03810).
Thiosulfate <=> Sulfite. Thiosulfate + Cyanide ion <=> Sulfite + Thiocyanate (R01931, EC 2.8.1.1). Catalysed by thiosulfate/3-mercaptopyruvate sulfurtransferase: sseA (I8N54_17750).
D-Glucose 1-phosphate <=> UDP-glucose. UTP + D-Glucose 1-phosphate <=> Diphosphate + UDP-glucose (R00289, EC 2.7.7.9). Catalysed by UTP--glucose-1-phosphate uridylyltransferase: galU (I8N54_19125).
UDP-glucose <=> UDP-glucuronate. UDP-glucose + H2O + 2 NAD+ <=> UDP-glucuronate + 2 NADH + 2 H+ (R00286, EC 1.1.1.22). Catalysed by UDPglucose 6-dehydrogenase: I8N54_19900.
O-Phospho-L-serine <=> L-Serine. O-Phospho-L-serine + H2O <=> L-Serine + Orthophosphate (R00582, EC 3.1.3.3). Catalysed by phosphoserine phosphatase: serB (I8N54_19650).
L-Methionine <=> S-Methyl-L-methionine. S-Adenosyl-L-methionine + L-Methionine <=> S-Adenosyl-L-homocysteine + S-Methyl-L-methionine (R00649, EC 2.1.1.12). Catalysed by methionine S-methyltransferase: I8N54_03110.
(R)-Lactate <=> Pyruvate. (R)-Lactate + NAD+ <=> Pyruvate + NADH + H+ (R00704, EC 1.1.1.28). Catalysed by D-lactate dehydrogenase (quinone): dld (I8N54_11415).
Ethanol <=> Acetaldehyde. Ethanol + NAD+ <=> Acetaldehyde + NADH + H+ (R00754, EC 1.1.1.1). Catalysed by S-(hydroxymethyl)glutathione dehydrogenase / alcohol dehydrogenase: I8N54_19670; alcohol dehydrogenase, propanol-preferring: I8N54_11000.
D-Fructose 1-phosphate <=> Glycerone phosphate. D-Fructose 1-phosphate <=> Glycerone phosphate + D-Glyceraldehyde (R02568, EC 4.1.2.13). Catalysed by fructose-bisphosphate aldolase, class I: I8N54_10290; fructose-bisphosphate aldolase, class II: I8N54_11380.
alpha-D-Glucose <=> beta-D-Glucose (R01602, EC 5.1.3.3). Catalysed by aldose 1-epimerase: I8N54_16570.
beta-D-Glucose <=> beta-D-Glucose 6-phosphate. ATP + beta-D-Glucose <=> ADP + beta-D-Glucose 6-phosphate (R01600, EC 2.7.1.2). Catalysed by glucokinase: I8N54_09885.
alpha-D-Glucose <=> alpha-D-Glucose 6-phosphate. ATP + alpha-D-Glucose <=> ADP + alpha-D-Glucose 6-phosphate (R01786, EC 2.7.1.2). Catalysed by glucokinase: I8N54_09885.
D-Glucose 1-phosphate <=> alpha-D-Glucose 6-phosphate (R00959, EC 5.4.2.2). Catalysed by phosphoglucomutase: I8N54_13890.
myo-Inositol <=> 2,4,6/3,5-Pentahydroxycyclohexanone. myo-Inositol + NAD+ <=> 2,4,6/3,5-Pentahydroxycyclohexanone + NADH + H+ (R01183, EC 1.1.1.18). Catalysed by myo-inositol 2-dehydrogenase / D-chiro-inositol 1-dehydrogenase: iolG (I8N54_03090).
2,4,6/3,5-Pentahydroxycyclohexanone <=> 3D-3,5/4-Trihydroxycyclohexane-1,2-dione. 2,4,6/3,5-Pentahydroxycyclohexanone <=> 3D-3,5/4-Trihydroxycyclohexane-1,2-dione + H2O (R02782, EC 4.2.1.44). Catalysed by inosose dehydratase: iolE (I8N54_10670).
3D-3,5/4-Trihydroxycyclohexane-1,2-dione <=> 5-Deoxy-D-glucuronate. 3D-3,5/4-Trihydroxycyclohexane-1,2-dione + H2O <=> 5-Deoxy-D-glucuronate (R08603, EC 3.7.1.22). Catalysed by 3D-(3,5/4)-trihydroxycyclohexane-1,2-dione acylhydrolase (decyclizing): iolD (I8N54_10675).
5-Deoxy-D-glucuronate <=> 2-Deoxy-5-keto-D-gluconic acid (R08503, EC 5.3.1.30). Catalysed by 5-deoxy-glucuronate isomerase: iolB (I8N54_10660).
2-Deoxy-5-keto-D-gluconic acid <=> 2-Deoxy-5-keto-D-gluconic acid 6-phosphate. 2-Deoxy-5-keto-D-gluconic acid + ATP <=> 2-Deoxy-5-keto-D-gluconic acid 6-phosphate + ADP (R05661, EC 2.7.1.92). Catalysed by 5-dehydro-2-deoxygluconokinase: iolC (I8N54_10680).
4-Methoxybenzoate <=> 4-Hydroxybenzoate. 4-Methoxybenzoate + Reduced acceptor + Oxygen <=> 4-Hydroxybenzoate + Formaldehyde + Acceptor + H2O (R01306, EC 1.14.99.15). Catalysed by 4-methoxybenzoate monooxygenase (O-demethylating): I8N54_16495.
Benzoyl phosphate <=> Benzoate. Benzoyl phosphate + H2O <=> Benzoate + Orthophosphate (R01421, EC 3.6.1.7). Catalysed by acylphosphatase: I8N54_15995.
D-Glucuronate <=> D-Fructuronate (R01482, EC 5.3.1.12). Catalysed by glucuronate isomerase: uxaC.
Pyridoxamine <=> Pyridoxal. Pyridoxamine + H2O + Oxygen <=> Pyridoxal + Ammonia + Hydrogen peroxide (R01710, EC 1.4.3.5). Catalysed by pyridoxamine 5'-phosphate oxidase: pdxH (I8N54_08135), I8N54_19590.
Pyridoxine <=> Pyridoxal. Pyridoxine + Oxygen <=> Pyridoxal + Hydrogen peroxide (R01711, EC 1.4.3.5). Catalysed by pyridoxamine 5'-phosphate oxidase: pdxH, I8N54_19590.
O-Phospho-L-homoserine <=> L-Threonine. O-Phospho-L-homoserine + H2O <=> L-Threonine + Orthophosphate (R01466, EC 4.2.3.1). Catalysed by threonine synthase: I8N54_06035.
L-Threonine <=> Glycine. L-Threonine <=> Glycine + Acetaldehyde (R00751, EC 4.1.2.48). Catalysed by threonine aldolase: I8N54_01500.
L-Homoserine <=> L-Aspartate 4-semialdehyde. L-Homoserine + NAD+ <=> L-Aspartate 4-semialdehyde + NADH + H+ (R01773, EC 1.1.1.3). Catalysed by homoserine dehydrogenase: I8N54_03610.
L-Homoserine <=> L-Aspartate 4-semialdehyde. L-Homoserine + NADP+ <=> L-Aspartate 4-semialdehyde + NADPH + H+ (R01775, EC 1.1.1.3). Catalysed by homoserine dehydrogenase: I8N54_03610.
L-Homoserine <=> O-Succinyl-L-homoserine. Succinyl-CoA + L-Homoserine <=> CoA + O-Succinyl-L-homoserine (R01777, EC 2.3.1.46). Catalysed by homoserine O-succinyltransferase/O-acetyltransferase: I8N54_08730.
L-Rhamnose <=> L-Rhamnulose (R02437, EC 5.3.1.14). Catalysed by L-rhamnose isomerase / sugar isomerase: rhaI (I8N54_04505).
(S)-Lactate <=> Pyruvate. (S)-Lactate + NAD+ <=> Pyruvate + NADH + H+ (R00703, EC 1.1.1.27). Catalysed by L-lactate dehydrogenase: I8N54_19490.
D-Mannonate <=> D-Fructuronate. D-Mannonate + NAD+ <=> D-Fructuronate + NADH + H+ (R02454, EC 1.1.1.57). Catalysed by fructuronate reductase: I8N54_18375.
N-Succinyl-LL-2,6-diaminoheptanedioate <=> LL-2,6-Diaminoheptanedioate. N-Succinyl-LL-2,6-diaminoheptanedioate + H2O <=> Succinate + LL-2,6-Diaminoheptanedioate (R02734, EC 3.5.1.18). Catalysed by succinyl-diaminopimelate desuccinylase: dapE (I8N54_18030).
LL-2,6-Diaminoheptanedioate <=> meso-2,6-Diaminoheptanedioate (R02735, EC 5.1.1.7). Catalysed by diaminopimelate epimerase: I8N54_00260.
meso-2,6-Diaminoheptanedioate <=> L-Lysine. meso-2,6-Diaminoheptanedioate <=> L-Lysine + CO2 (R00451, EC 4.1.1.20). Catalysed by diaminopimelate decarboxylase: I8N54_03115, I8N54_11470, lysA (I8N54_16670).
2-Carboxy-2,5-dihydro-5-oxofuran-2-acetate <=> 3-Carboxy-cis,cis-muconate (R03307, EC 5.5.1.2). Catalysed by 3-carboxy-cis,cis-muconate cycloisomerase: I8N54_02565.
2-Carboxy-2,5-dihydro-5-oxofuran-2-acetate <=> 2-Oxo-2,3-dihydrofuran-5-acetate. 2-Carboxy-2,5-dihydro-5-oxofuran-2-acetate <=> 2-Oxo-2,3-dihydrofuran-5-acetate + CO2 (R03470, EC 4.1.1.44). Catalysed by 4-carboxymuconolactone decarboxylase: pcaC (I8N54_02575), I8N54_06365.
(2E)-5-Methylhexa-2,4-dienoyl-CoA <=> 3-Hydroxy-5-methylhex-4-enoyl-CoA. (2E)-5-Methylhexa-2,4-dienoyl-CoA + H2O <=> 3-Hydroxy-5-methylhex-4-enoyl-CoA (R08093, EC 4.2.1.17). Catalysed by 3-hydroxyacyl-CoA dehydrogenase / enoyl-CoA hydratase / 3-hydroxybutyryl-CoA epimerase: I8N54_01775, I8N54_06900.
3-Hydroxy-5-methylhex-4-enoyl-CoA <=> 5-Methyl-3-oxo-4-hexenoyl-CoA. 3-Hydroxy-5-methylhex-4-enoyl-CoA + NAD+ <=> 5-Methyl-3-oxo-4-hexenoyl-CoA + NADH + H+ (R08094, EC 1.1.1.35). Catalysed by 3-hydroxyacyl-CoA dehydrogenase / enoyl-CoA hydratase / 3-hydroxybutyryl-CoA epimerase: I8N54_01775, I8N54_06900.
O-Phospho-L-serine <=> 3-Phosphonooxypyruvate. O-Phospho-L-serine + 2-Oxoglutarate <=> 3-Phosphonooxypyruvate + L-Glutamate (R04173, EC 2.6.1.52). Catalysed by phosphoserine aminotransferase: I8N54_19645.
2,3,4,5-Tetrahydrodipicolinate <=> (2S,4S)-4-Hydroxy-2,3,4,5-tetrahydrodipicolinate. 2,3,4,5-Tetrahydrodipicolinate + NAD+ + H2O <=> (2S,4S)-4-Hydroxy-2,3,4,5-tetrahydrodipicolinate + NADH + H+ (R04198, EC 1.17.1.8). Catalysed by 4-hydroxy-tetrahydrodipicolinate reductase: I8N54_00685.
2,3,4,5-Tetrahydrodipicolinate <=> (2S,4S)-4-Hydroxy-2,3,4,5-tetrahydrodipicolinate. 2,3,4,5-Tetrahydrodipicolinate + NADP+ + H2O <=> (2S,4S)-4-Hydroxy-2,3,4,5-tetrahydrodipicolinate + NADPH + H+ (R04199, EC 1.17.1.8). Catalysed by 4-hydroxy-tetrahydrodipicolinate reductase: I8N54_00685.
2,3,4,5-Tetrahydrodipicolinate <=> N-Succinyl-2-L-amino-6-oxoheptanedioate. Succinyl-CoA + 2,3,4,5-Tetrahydrodipicolinate + H2O <=> CoA + N-Succinyl-2-L-amino-6-oxoheptanedioate (R04365, EC 2.3.1.117). Catalysed by 2,3,4,5-tetrahydropyridine-2,6-dicarboxylate N-succinyltransferase: dapD (I8N54_18050).
N-Succinyl-LL-2,6-diaminoheptanedioate <=> N-Succinyl-2-L-amino-6-oxoheptanedioate. N-Succinyl-LL-2,6-diaminoheptanedioate + 2-Oxoglutarate <=> N-Succinyl-2-L-amino-6-oxoheptanedioate + L-Glutamate (R04475, EC 2.6.1.17). Catalysed by acetylornithine/N-succinyldiaminopimelate aminotransferase: I8N54_16580.
3-Sulfocatechol <=> 2-Hydroxymuconate. 3-Sulfocatechol + Oxygen + H2O <=> 2-Hydroxymuconate + Sulfite (R07795, EC 1.13.11.2). Catalysed by catechol 2,3-dioxygenase: I8N54_16340.
Chloroacetaldehyde <=> Chloroacetic acid. Chloroacetaldehyde + NAD+ + H2O <=> Chloroacetic acid + NADH + H+ (R05286, EC 1.2.1.3). Catalysed by aldehyde dehydrogenase (NAD+): I8N54_15535.
Chloroacetic acid <=> Glycolate. Chloroacetic acid + H2O <=> Glycolate + Hydrochloric acid (R05287, EC 3.8.1.2). Catalysed by 2-haloacid dehalogenase: I8N54_02600.
trans-3-Chloro-2-propene-1-ol <=> trans-3-Chloroallyl aldehyde. trans-3-Chloro-2-propene-1-ol + NAD+ <=> trans-3-Chloroallyl aldehyde + NADH + H+ (R05233, EC 1.1.1.1). Catalysed by S-(hydroxymethyl)glutathione dehydrogenase / alcohol dehydrogenase: I8N54_19670; alcohol dehydrogenase, propanol-preferring: I8N54_11000.
trans-3-Chloroallyl aldehyde <=> trans-3-Chloroacrylic acid. trans-3-Chloroallyl aldehyde + H2O <=> trans-3-Chloroacrylic acid + 2 H+ (R05237, EC 1.2.1.3). Catalysed by aldehyde dehydrogenase (NAD+): I8N54_15535.
cis-3-Chloro-2-propene-1-ol <=> cis-3-Chloroallyl aldehyde. cis-3-Chloro-2-propene-1-ol + NAD+ <=> cis-3-Chloroallyl aldehyde + NADH + H+ (R05234, EC 1.1.1.1). Catalysed by S-(hydroxymethyl)glutathione dehydrogenase / alcohol dehydrogenase: I8N54_19670; alcohol dehydrogenase, propanol-preferring: I8N54_11000.
cis-3-Chloroallyl aldehyde <=> cis-3-Chloroacrylic acid. cis-3-Chloroallyl aldehyde + H2O <=> cis-3-Chloroacrylic acid + 2 H+ (R05238, EC 1.2.1.3). Catalysed by aldehyde dehydrogenase (NAD+): I8N54_15535.
3-Vinylcatechol <=> 2-Hydroxy-6-oxoocta-2,4,7-trienoate. 3-Vinylcatechol + Oxygen <=> 2-Hydroxy-6-oxoocta-2,4,7-trienoate (R05404, EC 1.13.11.2). Catalysed by catechol 2,3-dioxygenase: I8N54_16340.
Phenylpropanoate <=> cis-3-(Carboxy-ethyl)-3,5-cyclo-hexadiene-1,2-diol. Phenylpropanoate + Oxygen + NADH + H+ <=> cis-3-(Carboxy-ethyl)-3,5-cyclo-hexadiene-1,2-diol + NAD+ (R06782, EC 1.14.12.19). Catalysed by 3-phenylpropionate/trans-cinnamate dioxygenase ferredoxin reductase component: I8N54_17835.
4-Chlorocatechol <=> 5-Chloro-2-hydroxymuconic semialdehyde. 4-Chlorocatechol + Oxygen <=> 5-Chloro-2-hydroxymuconic semialdehyde (R05406, EC 1.13.11.2). Catalysed by catechol 2,3-dioxygenase: I8N54_16340.
Hydroxyatrazine <=> N-Isopropylammelide. Hydroxyatrazine + H2O <=> N-Isopropylammelide + Ethylamine (R05559, EC 3.5.4.43). Catalysed by hydroxydechloroatrazine ethylaminohydrolase: I8N54_15385.
2-Chloro-4-hydroxy-6-amino-1,3,5-triazine <=> Ammelide. 2-Chloro-4-hydroxy-6-amino-1,3,5-triazine + H2O <=> Ammelide + Hydrochloric acid (R06966, EC 3.5.4.43). Catalysed by hydroxydechloroatrazine ethylaminohydrolase: I8N54_15385.
D-Mannonate <=> 2-Dehydro-3-deoxy-D-gluconate. D-Mannonate <=> 2-Dehydro-3-deoxy-D-gluconate + H2O (R05606, EC 4.2.1.8). Catalysed by mannonate dehydratase: uxuA (I8N54_15545); mannonate dehydratase: I8N54_16450.
1-Hydroxymethylnaphthalene <=> 1-Naphthaldehyde. 1-Hydroxymethylnaphthalene + NAD+ <=> 1-Naphthaldehyde + NADH + H+ (R06917, EC 1.1.1.1). Catalysed by S-(hydroxymethyl)glutathione dehydrogenase / alcohol dehydrogenase: I8N54_19670; alcohol dehydrogenase, propanol-preferring: I8N54_11000.
(2-Naphthyl)methanol <=> 2-Naphthaldehyde. (2-Naphthyl)methanol + NAD+ <=> 2-Naphthaldehyde + NADH + H+ (R06927, EC 1.1.1.1). Catalysed by S-(hydroxymethyl)glutathione dehydrogenase / alcohol dehydrogenase: I8N54_19670; alcohol dehydrogenase, propanol-preferring: I8N54_11000.
2-Phenylacetamide <=> Phenylacetic acid. 2-Phenylacetamide + H2O <=> Phenylacetic acid + Ammonia (R02540, EC 3.5.1.4). Catalysed by amidase: I8N54_02165.
Benzamide <=> Benzoate. Benzamide + H2O <=> Benzoate + Ammonia (R05590, EC 3.5.1.4). Catalysed by amidase: I8N54_02165.
1D-chiro-Inositol <=> 1-Keto-D-chiro-inositol. 1D-chiro-Inositol + NAD+ <=> 1-Keto-D-chiro-inositol + NADH + H+ (R09951, EC 1.1.1.369). Catalysed by myo-inositol 2-dehydrogenase / D-chiro-inositol 1-dehydrogenase: iolG.

[Other genes on the map]
kduI (I8N54_02110): 5-dehydro-4-deoxy-D-glucuronate isomerase [K01815; EC 5.3.1.17]
I8N54_03995: RbsD/FucU family protein [K02431; EC 5.1.3.29]
I8N54_05340: 2Fe-2S iron-sulfur cluster binding domain-containing protein [K04755]
I8N54_00050: 3-keto-5-aminohexanoate cleavage protein [K27848; EC 2.3.1.318]

[Modules complete in this genome]
Ectoine biosynthesis, aspartate => ectoine (M00033)
Pentose phosphate pathway (Pentose phosphate cycle) (M00004)
Pentose phosphate pathway, oxidative phase, glucose-6P => ribulose-5P (M00006)
Pentose phosphate pathway, non-oxidative phase, fructose-6P => ribose-5P (M00007)
Entner-Doudoroff pathway, glucose-6P => glyceraldehyde-3P + pyruvate (M00008)
CAM (Crassulacean acid metabolism), light (M00169)
